AGORA2 Acinetobacter pittii ANC 4050: Nucleotide interconversion
Organism: Acinetobacter pittii ANC 4050
64 reactions and 46 genes.

- AMP + ATP <=> 2 ADP in the cytosol. Adenylate Kinase (EC 2.7.4.3), encoded by 1217691.3.1882_17.peg. Rhea 12976; KEGG R00127; MetaNetX MNXR95450.
- AMP + triphosphate(5-) <=> ADP + Diphosphate in the cytosol. adenylate kinase (Inorganic triphosphate) (EC 2.7.4.3), encoded by WP_002117671.1 or F931_RS13405. MetaNetX MNXR480.
- AMP + GTP <=> ADP + GDP in the cytosol. Adentylate Kinase (GTP) (EC 2.7.4.10, 2.7.4.4), encoded by 1217691.3.1882_17.peg. MetaNetX MNXR95452.
- ATP => 3,5-cyclic AMP(1-) + Diphosphate in the cytosol. Adenylate Cyclase (EC 4.6.1.1), encoded by (F931_RS09480 or F931_RS04975) or (F931_RS04975 or F931_RS09480). Rhea 15392; KEGG R00089; MetaNetX MNXR95444.
- 3,5-cyclic AMP(1-) + Water => AMP + proton in the cytosol. 3, 5-Cyclic-Nucleotide Phosphodiesterase (EC 3.1.4.17, 3.1.4.53), encoded by F931_RS16930. Rhea 25280; KEGG R00191; MetaNetX MNXR95886.
- ADPribose + Water => AMP + 2 proton + alpha-D-Ribose 5-phosphate in the cytosol. ADPribose Diphosphatase (EC 3.6.1.13), encoded by F931_RS16925. MetaNetX MNXR95480.
- L-aspartate + GTP + IMP => N6-(1,2-Dicarboxyethyl)-AMP + GDP + 2 proton + hydrogenphosphate in the cytosol. Adenylosuccinate Synthase (EC 6.3.4.4), encoded by 1217691.3.1669.peg. Rhea 15756; KEGG R01135; MetaNetX MNXR95495.
- P(1),P(4)-bis(5-adenosyl) tetraphosphate(4-) + Water => 2 ADP + 2 proton in the cytosol. Ap4A hydrolase (EC 3.6.1.41), encoded by F931_RS20565. MetaNetX MNXR734.
- Water + adenosine 3,5-bismonophosphate(4-) => AMP + hydrogenphosphate in the cytosol. 3, 5-Bisphosphate Nucleotidase (EC 3.1.3.7, 3.1.3.97), encoded by F931_RS09530. Rhea 10043; KEGG R00188; MetaNetX MNXR96321.
- 3,5-Cyclic nucleotide + Water <=> Nucleoside 5-phosphate in the cytosol. 3,5-Cyclic-nucleotide 5-nucleotidohydrolase, encoded by F931_RS16930.
- ATP + CMP <=> ADP + CDP in the cytosol. Cytidylate Kinase (CMP) (EC 2.7.4.14, 2.7.4.25), encoded by WP_016141187.1 or F931_RS09645. Rhea 11603; KEGG R00512; MetaNetX MNXR97047.
- AMP + CTP <=> ADP + CDP in the cytosol. adenylate kinase (CTP), encoded by 1217691.3.1882_17.peg.
- ATP + CDP <=> ADP + CTP in the cytosol. Nucleoside-Diphosphate Kinase (ATP:CDP) (EC 2.7.4.6), encoded by F931_RS15715 or WP_003654870.1. Rhea 25240; KEGG R00570; MetaNetX MNXR101936.
- CTP + Water + proton => Ammonium + UTP in the cytosol. dCTP deaminase (EC 3.5.4.13), encoded by WP_003653416.1 or F931_RS14580. MetaNetX MNXR82167.
- ATP + Ammonium + UTP => ADP + CTP + 2 proton + hydrogenphosphate in the cytosol. CTP Synthase (NH3) (EC 6.3.4.2), encoded by F931_RS07605 or (F931_RS13190 or WP_016141838.1). Rhea 16600; KEGG R00571; MetaNetX MNXR96944.
- ATP + UDP <=> ADP + UTP in the cytosol. Nucleoside-Diphosphate Kinase (ATP:UDP) (EC 2.7.4.6), encoded by 1217691.3.2340_16.peg. Rhea 25101; KEGG R00156; MetaNetX MNXR101935.
- AMP + UTP <=> ADP + UDP in the cytosol. Uridine triphosphate:AMP phosphotransferase (EC 2.7.4.10), encoded by 1217691.3.1882_17.peg. MetaNetX MNXR73615.
- CDP + Reduced thioredoxin => dCDP + Water + Oxidized thioredoxin in the cytosol. Ribonucleoside-Diphosphate Reductase (CDP) (EC 1.17.4.1), encoded by F931_RS14790 or F931_RS14780. KEGG R02024; MetaNetX MNXR104064.
- AMP + dCTP <=> ADP + dCDP in the cytosol. adenylate kinase (dCTP), encoded by 1217691.3.1882_17.peg.
- ATP + dCMP <=> ADP + dCDP in the cytosol. Cytidylate Kinase (dCMP) (EC 2.7.4.13, 2.7.4.14, 2.7.4.25), encoded by WP_016141187.1 or F931_RS09645. Rhea 25097; KEGG R01665; MetaNetX MNXR97053.
- ATP + dCDP <=> ADP + dCTP in the cytosol. Nucleoside-Diphosphate Kinase (ATP:dCDP) (EC 2.7.4.6), encoded by F931_RS15715 or WP_003654870.1. Rhea 27681; KEGG R02326; MetaNetX MNXR101939.
- dCTP + Water + proton => dUTP + Ammonium in the cytosol. dCTP deaminase (EC 3.5.4.13), encoded by WP_003653416.1 or F931_RS14580. Rhea 22683; KEGG R02325; MetaNetX MNXR97201.
- AMP + dUTP <=> ADP + dUDP in the cytosol. adenylate kinase (dUTP), encoded by 1217691.3.1882_17.peg.
- ATP + dUDP <=> ADP + dUTP in the cytosol. Nucleoside-Diphosphate Kinase (ATP:dUDP) (EC 2.7.4.6), encoded by F931_RS15715 or WP_003654870.1. Rhea 28585; KEGG R02331; MetaNetX MNXR101938.
- ATP + dUMP <=> ADP + dUDP in the cytosol. ATP:dUMP Phosphotransferase (EC 3.2.1.18), encoded by (WP_016142895.1 or F931_RS19675) or WP_016140285.1. MetaNetX MNXR70065.
- ATP + dGMP <=> ADP + dGDP in the cytosol. Deoxyguanylate Kinase (dGMP:ATP) (EC 2.7.4.12, 2.7.4.13, 2.7.4.8), encoded by (WP_016142895.1 or F931_RS19675) or WP_016142705.1 or (F931_RS19675 or WP_016142895.1). Rhea 12700; KEGG R02090; MetaNetX MNXR97320.
- AMP + dGTP <=> ADP + dGDP in the cytosol. adenylate kinase (dGTP), encoded by 1217691.3.1882_17.peg.
- ATP + dGDP <=> ADP + dGTP in the cytosol. Nucleoside-Diphosphate Kinase (ATP:dGDP) (EC 2.7.4.6), encoded by F931_RS15715 or WP_003654870.1. Rhea 27693; KEGG R01857; MetaNetX MNXR96118.
- Deoxyuridine + hydrogenphosphate <=> 2-Deoxy-D-ribose 1-phosphate + uracil in the cytosol. Deoxyuridine Phosphorylase (EC 2.4.2.1, 2.4.2.2, 2.4.2.3, 2.4.2.4), encoded by F931_RS18460. Rhea 22827; KEGG R02484; MetaNetX MNXR97818.
- Water + IMP + Nicotinamide adenine dinucleotide => proton + Nicotinamide adenine dinucleotide - reduced + Xanthosine 5-phosphate in the cytosol. IMP Dehydrogenase (EC 1.1.1.205), encoded by 1217691.3.2672_19.peg or 1217691.3.3207_19.peg. Rhea 11711; KEGG R01130; MetaNetX MNXR100830.
- ATP + L-glutamine + Water + Xanthosine 5-phosphate => AMP + L-glutamate + GMP + 2 proton + Diphosphate in the cytosol. GMP Synthase (EC 6.3.5.2), encoded by 1217691.3.2970_17.peg or 1217691.3.682_17.peg. Rhea 11683; KEGG R01231; MetaNetX MNXR100384.
- ATP + GMP <=> ADP + GDP in the cytosol. Guanylate Kinase (GMP:ATP) (EC 2.7.4.8), encoded by (F931_RS19675 or WP_016142895.1) or (WP_016142895.1 or F931_RS19675). Rhea 20783; KEGG R00332; MetaNetX MNXR100144.
- dATP + GMP <=> dADP + GDP in the cytosol. guanylate kinase (GMPdATP) (EC 2.7.4.8), encoded by WP_016142895.1 or F931_RS19675. MetaNetX MNXR69139.
- AMP + dATP <=> ADP + dADP in the cytosol. adenylate kinase (dATP), encoded by 1217691.3.1882_17.peg.
- ATP + dADP <=> ADP + dATP in the cytosol. Nucleoside-Diphosphate Kinase (ATP:dADP) (EC 2.7.4.6), encoded by F931_RS15715 or WP_003654870.1. Rhea 27677; KEGG R01137; MetaNetX MNXR101940.
- ATP + dAMP(2-) <=> ADP + dADP in the cytosol. ATP:AMP Phosphotransferase Ec:2.7.4.11, encoded by WP_002117671.1 or F931_RS13405. MetaNetX MNXR68634.
- GMP + Water => Guanosine + hydrogenphosphate in the cytosol. 5-Nucleotidase (GMP) (EC 3.1.3.5), encoded by F931_RS08870. Rhea 27717; KEGG R01227; MetaNetX MNXR100381.
- Guanosine + Water + proton <=> Ammonium + xanthosine in the cytosol. Guanosine Aminohydrolase (EC 3.5.4.15), encoded by F931_RS16445. KEGG R02145; MetaNetX MNXR105466.
- hydrogenphosphate + xanthosine <=> alpha-D-Ribose 1-phosphate + Xanthine in the cytosol. Purine-Nucleoside Phosphorylase (Xanthosine) (EC 2.4.2.-, 2.4.2.1), encoded by F931_RS18460 or F931_RS08515. Rhea 27641; KEGG R02297; MetaNetX MNXR103349.
- Adenosine + hydrogenphosphate <=> Adenine + alpha-D-Ribose 1-phosphate in the cytosol. Purine-Nucleoside Phosphorylase (Adenosine) (EC 2.4.2.1), encoded by F931_RS18460. Rhea 27645; KEGG R01561; MetaNetX MNXR103343.
- Water + Xanthosine 5-phosphate => hydrogenphosphate + xanthosine in the cytosol. 5-Nucleotidase (XMP) (EC 3.1.3.5), encoded by F931_RS08870. Rhea 28533; KEGG R02719; MetaNetX MNXR102029.
- Water + Inosine => Hypoxanthine + D-ribose in the cytosol. Inosine hydrolase (EC 3.2.2.8), encoded by WP_016143115.1. MetaNetX MNXR69281.
- ATP + GDP <=> ADP + GTP in the cytosol. Nucleoside-Diphosphate Kinase (ATP:GDP) (EC 2.7.4.6), encoded by F931_RS15715 or WP_003654870.1. Rhea 27689; KEGG R00330; MetaNetX MNXR96119.
- ATP + dIDP <=> ADP + dITP(4-) in the cytosol. Nucleoside-Diphosphate Kinase (ATP:DIDP) (EC 2.7.4.6), encoded by WP_003654870.1. Rhea 30942; KEGG R03530; MetaNetX MNXR101934.
- ATP + Nucleoside phosphate <=> ADP + Nucleoside diphosphate in the cytosol. ATP:nucleoside-phosphate phosphotransferase, encoded by F931_RS19675 or WP_016142895.1.
- dAMP(2-) + Water => 2-deoxyadenosine + hydrogenphosphate in the cytosol. 5-Nucleotidase (dAMP) (EC 3.1.3.5, 3.1.3.89), encoded by F931_RS08870. Rhea 29374; KEGG R02088; MetaNetX MNXR102036.
- 2-deoxyadenosine + Water + proton => Deoxyinosine + Ammonium in the cytosol. Deoxyadenosine Deaminase (EC 3.5.4.4), encoded by WP_016141775.1 or F931_RS14945 or F931_RS12840 or WP_025470374.1. Rhea 28193; KEGG R02556; MetaNetX MNXR97076.
- AMP + Water => Adenosine + hydrogenphosphate in the cytosol. 5-Nucleotidase (AMP) (EC 3.1.3.5), encoded by F931_RS08870. Rhea 29378; KEGG R00183; MetaNetX MNXR102037.
- Adenosine + ATP => ADP + AMP + proton in the cytosol. Adenosine Kinase (EC 2.7.1.20, 2.7.1.74), encoded by WP_016142378.1 or F931_RS16550. Rhea 20827; KEGG R00185; MetaNetX MNXR95456.
- dGMP + Water => Deoxyguanosine + hydrogenphosphate in the cytosol. 5-Nucleotidase (dGMP) (EC 3.1.3.5, 3.1.3.89), encoded by F931_RS08870. Rhea 29382; KEGG R01968; MetaNetX MNXR102038.
- 3,5-cyclic GMP(1-) + Water => GMP + proton in the cytosol. 3, 5-Cyclic-Nucleotide Phosphodiesterase (EC 3.1.4.17, 3.1.4.35), encoded by F931_RS16930. Rhea 16960; KEGG R01234; MetaNetX MNXR100078.
- Water + Guanosine 3,5-bis(diphosphate) => GDP + Diphosphate in the cytosol. guanosine-3,5-bis(diphosphate) 3-diphosphatase (EC 3.1.7.2), encoded by F931_RS19665. MetaNetX MNXR69771.
- ADP + Reduced thioredoxin => dADP + Water + Oxidized thioredoxin in the cytosol. Ribonucleoside-Diphosphate Reductase (ADP) (EC 1.17.4.1), encoded by F931_RS14790 or F931_RS14780. KEGG R02017; MetaNetX MNXR104060.
- GDP + Reduced thioredoxin => dGDP + Water + Oxidized thioredoxin in the cytosol. Ribonucleoside-Diphosphate Reductase (GDP) (EC 1.17.4.1), encoded by F931_RS14790 or F931_RS14780. KEGG R02019; MetaNetX MNXR104062.
- Reduced thioredoxin + UDP => dUDP + Water + Oxidized thioredoxin in the cytosol. Ribonucleoside-Diphosphate Reductase (UDP) (EC 1.17.4.1), encoded by F931_RS14790 or F931_RS14780. KEGG R02018; MetaNetX MNXR104066.
- ATP + proton + sulfate => 5-adenylyl sulfate(2-) + Diphosphate in the cytosol. Sulfate Adenylyltransferase (EC 2.7.7.4), encoded by 1217691.3.1903_9.peg or 1217691.3.1904_10.peg. KEGG R00529; MetaNetX MNXR104240.
- 5-adenylyl sulfate(2-) + ATP => ADP + proton + Phosphoadenosine phosphosulfate in the cytosol. Adenylyl-Sulfate Kinase (EC 2.7.1.25), encoded by 1217691.3.1903_9.peg. Rhea 24155; KEGG R00509; MetaNetX MNXR95159.
- dUMP + 5,10-Methylenetetrahydrofolate => 7,8-Dihydrofolate + dTMP in the cytosol. Thymidylate Synthase (EC 2.1.1.45), encoded by 1217691.3.2380_20.peg. KEGG R02101; MetaNetX MNXR104889.
- ATP + dTMP => ADP + dTDP in the cytosol. DTMP Kinase (EC 2.7.4.12, 2.7.4.13, 2.7.4.9), encoded by F931_RS04685 or WP_016142705.1 or WP_016140285.1. Rhea 13520; KEGG R02094; MetaNetX MNXR97804.
- AMP + dTTP <=> ADP + dTDP in the cytosol. adenylate kinase (dTTP), encoded by 1217691.3.1882_17.peg.
- ATP + dTDP <=> ADP + dTTP in the cytosol. Nucleoside-Diphosphate Kinase (ATP:dTDP) (EC 2.7.4.6), encoded by F931_RS15715 or WP_003654870.1. Rhea 27685; KEGG R02093; MetaNetX MNXR101937.
- ATP + UMP <=> ADP + UDP in the cytosol. UMP Kinase (EC 2.7.4.14, 2.7.4.22, 2.7.4.4), encoded by (WP_002117671.1 or F931_RS13405) or (WP_016142895.1 or F931_RS19675). KEGG R00158; MetaNetX MNXR105118.
- Cytidine + ITP(3-) => CMP + proton + IDP(3-) in the cytosol. ITPcytidine 5-phosphotransferase (EC 2.7.4.14), encoded by WP_016141187.1 or F931_RS09645. MetaNetX MNXR73711.
- ATP + IDP(3-) <=> ADP + ITP(3-) in the cytosol. Nucleoside-Diphosphate Kinase (ATP:IDP) (EC 2.7.4.6), encoded by F931_RS15715 or WP_003654870.1. Rhea 30350; KEGG R00722; MetaNetX MNXR101941.

Genes: 1217691.3.1882_17.peg, WP_002117671.1, F931_RS13405, F931_RS09480, F931_RS04975, WP_016142378.1, F931_RS16550, F931_RS16925, 1217691.3.1903_9.peg, 1217691.3.1669.peg, F931_RS20565, F931_RS09530, F931_RS16930, F931_RS07605, F931_RS13190, WP_016141838.1, WP_016141187.1, F931_RS09645, WP_016141775.1, F931_RS14945, F931_RS12840, WP_025470374.1, WP_003653416.1, F931_RS14580, WP_016142895.1, F931_RS19675, WP_016142705.1, F931_RS04685, WP_016140285.1, F931_RS18460, 1217691.3.2970_17.peg, 1217691.3.682_17.peg, 1217691.3.2672_19.peg, 1217691.3.3207_19.peg, WP_016143115.1, F931_RS15715, WP_003654870.1, 1217691.3.2340_16.peg, F931_RS08870, F931_RS19665, F931_RS08515, F931_RS14790, F931_RS14780, 1217691.3.1904_10.peg, 1217691.3.2380_20.peg, F931_RS16445